AGORA2 Escherichia coli KTE79: Phenylpropanoid biosynthesis
Organism: Escherichia coli KTE79
4 reactions and 2 genes.

1. Coniferyl aldehyde:NADP oxidoreductase
   Coniferaldehyde + H2O + NADP+ <-> Ferulate + 2 H+ + NADPH  (cytosol)
   Genes: WP_001299679.1 or A1UU_RS06610

2. Coniferyl aldehyde:NAD oxidoreductase
   Coniferaldehyde + H2O + NAD+ <-> Ferulate + 2 H+ + NADH  (cytosol)
   Genes: A1UU_RS06610 or WP_001299679.1

3. sinapoyl aldehyde:NADP oxidoreductase
   H2O + NADP+ + Sinapaldehyde <-> 2 H+ + NADPH + Sinapate  (cytosol)
   Genes: WP_001299679.1 or A1UU_RS06610

4. sinapoyl aldehyde:NAD oxidoreductase
   H2O + NAD+ + Sinapaldehyde <-> 2 H+ + NADH + Sinapate  (cytosol)
   Genes: WP_001299679.1 or A1UU_RS06610

Genes: WP_001299679.1, A1UU_RS06610